16bestgem Thalassiosira pseudonana: 3-dehydroquinate biosynthesis II (archaea)
Organism: Thalassiosira pseudonana
3 reactions and 9 genes.

reaction | equation | compartment | EC | gene rule | PMID
aspartate-semialdehyde dehydrogenase | L-aspartate 4-semialdehyde + phosphate + NADP+ <-> L-aspartyl-4-phosphate + NADPH + H+ | cytosol | - | THAPSDRAFT_32577 | -
bifunctional aspartokinase/homoserine dehydrogenase | L-aspartate + ATP -> L-aspartyl-4-phosphate + ADP | cytosol | - | (THAPSDRAFT_269371) or (THAPSDRAFT_5630) or (THAPSDRAFT_bd1023) or (THAPSDRAFT_40655 and THAPSDRAFT_29144) or (THAPS_29008) | -
6-deoxy-5-ketofructose 1-phosphate synthase | methylglyoxal + β-D-fructofuranose 1,6-bisphosphate -> D-glyceraldehyde 3-phosphate + 6-deoxy-5-ketofructose 1-phosphate | cytosol | - | (THAPSDRAFT_270396) or (THAPSDRAFT_21748) | -

Genes: THAPSDRAFT_32577, THAPSDRAFT_269371, THAPSDRAFT_5630, THAPSDRAFT_bd1023, THAPSDRAFT_40655, THAPSDRAFT_29144, THAPS_29008, THAPSDRAFT_270396, THAPSDRAFT_21748